One subsystem of 1262816.0 (lanl/friendlyNets), a genome-scale metabolic model of Clostridium sp. CAG:510: 11 reactions and 11 genes.
The model file names no subsystems; reactions are grouped by the subsystem or pathway that their identifiers have in BiGG, VMH, KEGG or MetaCyc, so a group may be only a fragment of its pathway.

- L-histidinol-phosphate + 2-Oxoglutarate <-> imidazole acetol-phosphate + L-Glutamate in the cytosol. 5-Amino-2-oxopentanoate:2-oxoglutarate aminotransferase (EC 2.6.1.9), encoded by CDA68399.1.
- ATP + PRPP -> Phosphoribosyl-ATP + PPi + H+ in the cytosol. 1-(5-phospho-D-ribosyl)-ATP:diphosphate phospho-alpha-D-ribosyl-transferase (EC 2.4.2.17), encoded by CDA69492.1 or CDA69493.1.
- H2O + Phosphoribosyl-ATP -> PPi + 2 H+ + Phosphoribosyl-AMP in the cytosol. Phosphoribosyl-ATP pyrophosphohydrolase (EC 3.6.1.31), encoded by CDA69489.1.
- Phosphoribosyl-AMP + H2O <-> phosphoribosylformiminoaicar-phosphate in the cytosol. 1-(5-phospho-D-ribosyl)-AMP 1,6-hydrolase (EC 3.5.4.19), encoded by CDA69489.1.
- H+ + phosphoribosylformiminoaicar-phosphate <-> phosphoribulosylformimino-AICAR-phosphate in the cytosol. N-(5'-Phospho-D-ribosylformimino)-5-amino-1- (5''-phospho-D-ribosyl)-4-imidazolecarboxamide ketol-isomerase (EC 5.3.1.16), encoded by CDA68977.1.
- L-Glutamine + phosphoribulosylformimino-AICAR-phosphate -> D-erythro-imidazol-glycerol-phosphate + L-Glutamate + 2 H+ + AICAR in the cytosol. Imidazole-glycerol-3-phosphate synthase (EC 2.4.2.-, 4.1.3.-, 4.3.2.10), encoded by CDA68650.1 or CDA68651.1.
- D-erythro-imidazol-glycerol-phosphate -> H2O + imidazole acetol-phosphate in the cytosol. D-erythro-1-(Imidazol-4-yl)glycerol 3-phosphate hydro-lyase (EC 4.2.1.19), encoded by CDA69490.1.
- H2O + L-histidinol-phosphate -> L-Histidinol + Phosphate in the cytosol. L-Histidinol-phosphate phosphohydrolase (EC 3.1.3.15), encoded by CDA67882.1.
- NAD + L-Histidinol <-> L-Histidinal + NADH + H+ in the cytosol. L-Histidinol:NAD+ oxidoreductase (EC 1.1.1.23), encoded by CDA69491.1.
- H2O + NAD + L-Histidinal -> L-Histidine + NADH + 2 H+ in the cytosol. L-Histidinal:NAD+ oxidoreductase (EC 1.1.1.23), encoded by CDA69491.1.
- Imidazole acetaldehyde + H2O + NAD -> 4-Imidazoleacetate + NADH + 2 H+ in the cytosol. Imidazole acetaldehyde:NAD+ oxidoreductase (EC 1.2.1.3), encoded by CDA68738.1.

Genes: CDA68399.1, CDA69492.1, CDA69493.1, CDA67882.1, CDA69491.1, CDA69489.1, CDA68977.1, CDA68650.1, CDA68651.1, CDA68738.1, CDA69490.1

Subsystem: Histidine metabolism